SRR9219846.asm1 (Gibbons-Lab/2021_microbiome_course_data): Fatty Acid Degradation
Organism: an organism or community that the file does not name
8 reactions and 11 genes.
The model file names no subsystems; reactions are grouped by the subsystem or pathway that their identifiers have in BiGG, VMH, KEGG or MetaCyc, so a group may be only a fragment of its pathway.

1. Acyl-CoA dehydrogenase (butanoyl-CoA), EC 1.3.1.44, 1.3.1.9, 1.3.99.2
   Crotonoyl-CoA + H+ + Nicotinamide adenine dinucleotide - reduced → Butanoyl-CoA + Nicotinamide adenine dinucleotide  (cytosol)
   Genes: k141_295_72

2. Acyl-CoA dehydrogenase (hexanoyl-CoA), EC 1.3.1.44
   H+ + Trans-Hex-2-enoyl-CoA + Nicotinamide adenine dinucleotide - reduced ⇌ Hexanoyl-CoA (n-C6:0CoA) + Nicotinamide adenine dinucleotide  (cytosol)
   Genes: k141_214_80 or k141_295_72

3. Acyl-CoA dehydrogenase (octanoyl-CoA), EC 1.3.99.3
   Nicotinamide adenine dinucleotide + Octanoyl-CoA (n-C8:0CoA) ⇌ H+ + Nicotinamide adenine dinucleotide - reduced + Trans-Oct-2-enoyl-CoA  (cytosol)
   Genes: k141_214_80 or k141_295_72

4. Fatty acid  CoA ligase  tetradecanoate
   ATP + Coenzyme A + Tetradecanoate (n-C14:0) → AMP + Diphosphate + Tetradecanoyl-CoA (n-C14:0CoA)  (cytosol)
   Genes: k141_133_112 or k141_133_6 or k141_139_3 or k141_17_17 or k141_222_22

5. Acyl-CoA dehydrogenase (tetradecanoyl-CoA), EC 1.3.99.3
   Nicotinamide adenine dinucleotide + Tetradecanoyl-CoA (n-C14:0CoA) ⇌ H+ + Nicotinamide adenine dinucleotide - reduced + Trans-Tetradec-2-enoyl-CoA  (cytosol)
   Genes: k141_214_80 or k141_295_72

6. 3 hydroxyacyl CoA dehydratase  3 hydroxybutanoyl CoA
   (S)-3-Hydroxybutanoyl-CoA ⇌ (R)-3-Hydroxybutyryl-CoA  (cytosol)
   Genes: k141_65_12 or k141_99_91

7. R hydroxy acyl CoA thioesterase  C40
   (R)-3-Hydroxybutyryl-CoA + H2O → (R)-3-Hydroxybutanoate + Coenzyme A + H+  (cytosol)
   Genes: k141_66_9

8. HBCH
   (S)-3-Hydroxybutanoyl-CoA + 4 H+ → Crotonyl-CoA + H2O  (cytosol)
   Genes: k141_295_75